Gvaginalis_draftGEM_v4 (V-Varga/Vaginomics__GEMs_MCMM): Primary bile acid biosynthesis
Organism: an organism or community that the file does not name
4 reactions and 1 gene.

reaction | equation | compartment | EC | gene rule | PMID
Taurocholate_amidohydrolase | H2O + Taurocholate ⇌ Taurine + Cholic_acid | system | 3.5.1.24 | Gvaginalis_WP_009994302.1 | -
Glycocholate_amidohydrolase | H2O + Glycocholate ⇌ Glycine + Cholic_acid | system | 3.5.1.24 | Gvaginalis_WP_009994302.1 | -
Glycochenodeoxycholate_amidohydrolase | H2O + Glycochenodeoxycholate → Glycine + Chenodeoxycholate | system | 3.5.1.24 | Gvaginalis_WP_009994302.1 | -
chenodeoxycholoyltaurine_amidohydrolase | H2O + Taurochenodeoxycholate → Taurine + Chenodeoxycholate | system | 3.5.1.24, 3.5.1.74 | Gvaginalis_WP_009994302.1 | -